# Alloin Drug Metabolism Action Pathway (SMP0145252, PW146920)

Organism: Homo sapiens
Category: Metabolite Pathway / Drug Action